Pathway: Fatty acid metabolism - Shewanella oncorhynchi
KEGG pathway sog01212
Organism: Shewanella oncorhynchi (Prokaryotes > Bacteria > other Gammaproteobacteria > Shewanella)
Genes are placed on KEGG's reference pathway by orthology. The organism may not use every step.
Class: Pathway map

[Fatty acid biosynthesis, elongation (module M00083, complete in this genome)]
Step 1: Acetyl-[acyl-carrier protein] + Malonyl-[acyl-carrier protein] => Acetoacetyl-[acp]. Acetyl-[acyl-carrier protein] + Malonyl-[acyl-carrier protein] <=> Acetoacetyl-[acp] + CO2 + Acyl-carrier protein (R04355, EC 2.3.1.179, 2.3.1.41). Catalysed by 3-oxoacyl-[acyl-carrier-protein] synthase I: RA178_01835, fabB (RA178_08265); 3-oxoacyl-[acyl-carrier-protein] synthase II: RA178_01820, fabF (RA178_13850).
Step 2: Acetoacetyl-[acp] => (3R)-3-Hydroxybutanoyl-[acyl-carrier protein]. (3R)-3-Hydroxybutanoyl-[acyl-carrier protein] + NADP+ <=> Acetoacetyl-[acp] + NADPH + H+ (R04533, EC 1.1.1.100). Catalysed by 3-oxoacyl-[acyl-carrier protein] reductase: RA178_01825, fabG (RA178_13860), RA178_14890, RA178_21520.
Step 3: (3R)-3-Hydroxybutanoyl-[acyl-carrier protein] => But-2-enoyl-[acyl-carrier protein]. (3R)-3-Hydroxybutanoyl-[acyl-carrier protein] <=> But-2-enoyl-[acyl-carrier protein] + H2O (R04428, EC 4.2.1.59). Catalysed by 3-hydroxyacyl-[acyl-carrier protein] dehydratase / trans-2-decenoyl-[acyl-carrier protein] isomerase: fabA (RA178_09125); 3-hydroxyacyl-[acyl-carrier-protein] dehydratase: fabZ (RA178_15090).
Step 4: But-2-enoyl-[acyl-carrier protein] => Butyryl-[acp]. Butyryl-[acp] + NAD+ <=> But-2-enoyl-[acyl-carrier protein] + NADH + H+ (R04429, EC 1.3.1.9). Catalysed by enoyl-[acyl-carrier protein] reductase / trans-2-enoyl-CoA reductase (NAD+): RA178_14345.
Step 5: Butyryl-[acp] + Malonyl-[acyl-carrier protein] => 3-Oxohexanoyl-[acp]. Butyryl-[acp] + Malonyl-[acyl-carrier protein] <=> 3-Oxohexanoyl-[acp] + CO2 + Acyl-carrier protein (R04952, EC 2.3.1.179, 2.3.1.41). Catalysed by 3-oxoacyl-[acyl-carrier-protein] synthase I: RA178_01835, fabB; 3-oxoacyl-[acyl-carrier-protein] synthase II: RA178_01820, fabF.
Step 6: 3-Oxohexanoyl-[acp] => (3R)-3-Hydroxyhexanoyl-[acyl-carrier protein]. (3R)-3-Hydroxyhexanoyl-[acyl-carrier protein] + NADP+ <=> 3-Oxohexanoyl-[acp] + NADPH + H+ (R04953, EC 1.1.1.100). Catalysed by 3-oxoacyl-[acyl-carrier protein] reductase: RA178_01825, fabG, RA178_14890, RA178_21520.
Step 7: (3R)-3-Hydroxyhexanoyl-[acyl-carrier protein] => trans-Hex-2-enoyl-[acp]. (3R)-3-Hydroxyhexanoyl-[acyl-carrier protein] <=> trans-Hex-2-enoyl-[acp] + H2O (R04954, EC 4.2.1.59). Catalysed by 3-hydroxyacyl-[acyl-carrier protein] dehydratase / trans-2-decenoyl-[acyl-carrier protein] isomerase: fabA; 3-hydroxyacyl-[acyl-carrier-protein] dehydratase: fabZ.
Step 8: trans-Hex-2-enoyl-[acp] => Hexanoyl-[acp]. Hexanoyl-[acp] + NAD+ <=> trans-Hex-2-enoyl-[acp] + NADH + H+ (R04955, EC 1.3.1.9). Catalysed by enoyl-[acyl-carrier protein] reductase / trans-2-enoyl-CoA reductase (NAD+): RA178_14345.
Step 9: Hexanoyl-[acp] + Malonyl-[acyl-carrier protein] => 3-Oxooctanoyl-[acp]. Hexanoyl-[acp] + Malonyl-[acyl-carrier protein] <=> 3-Oxooctanoyl-[acp] + CO2 + Acyl-carrier protein (R04957, EC 2.3.1.179, 2.3.1.41). Catalysed by 3-oxoacyl-[acyl-carrier-protein] synthase I: RA178_01835, fabB; 3-oxoacyl-[acyl-carrier-protein] synthase II: RA178_01820, fabF.
Step 10: 3-Oxooctanoyl-[acp] => (3R)-3-Hydroxyoctanoyl-[acyl-carrier protein]. (3R)-3-Hydroxyoctanoyl-[acyl-carrier protein] + NADP+ <=> 3-Oxooctanoyl-[acp] + NADPH + H+ (R04536, EC 1.1.1.100). Catalysed by 3-oxoacyl-[acyl-carrier protein] reductase: RA178_01825, fabG, RA178_14890, RA178_21520.
Step 11: (3R)-3-Hydroxyoctanoyl-[acyl-carrier protein] => trans-Oct-2-enoyl-[acp]. (3R)-3-Hydroxyoctanoyl-[acyl-carrier protein] <=> trans-Oct-2-enoyl-[acp] + H2O (R04537, EC 4.2.1.59). Catalysed by 3-hydroxyacyl-[acyl-carrier protein] dehydratase / trans-2-decenoyl-[acyl-carrier protein] isomerase: fabA; 3-hydroxyacyl-[acyl-carrier-protein] dehydratase: fabZ.
Step 12: trans-Oct-2-enoyl-[acp] => Octanoyl-[acp]. Octanoyl-[acp] + NAD+ <=> trans-Oct-2-enoyl-[acp] + NADH + H+ (R04958, EC 1.3.1.9). Catalysed by enoyl-[acyl-carrier protein] reductase / trans-2-enoyl-CoA reductase (NAD+): RA178_14345.
Step 13: Octanoyl-[acp] + Malonyl-[acyl-carrier protein] => 3-Oxodecanoyl-[acp]. Octanoyl-[acp] + Malonyl-[acyl-carrier protein] <=> 3-Oxodecanoyl-[acp] + CO2 + Acyl-carrier protein (R04960, EC 2.3.1.179, 2.3.1.41). Catalysed by 3-oxoacyl-[acyl-carrier-protein] synthase I: RA178_01835, fabB; 3-oxoacyl-[acyl-carrier-protein] synthase II: RA178_01820, fabF.
Step 14: 3-Oxodecanoyl-[acp] => (3R)-3-Hydroxydecanoyl-[acyl-carrier protein]. (3R)-3-Hydroxydecanoyl-[acyl-carrier protein] + NADP+ <=> 3-Oxodecanoyl-[acp] + NADPH (R04534, EC 1.1.1.100). Catalysed by 3-oxoacyl-[acyl-carrier protein] reductase: RA178_01825, fabG, RA178_14890, RA178_21520.
Step 15: (3R)-3-Hydroxydecanoyl-[acyl-carrier protein] => trans-Dec-2-enoyl-[acp]. (3R)-3-Hydroxydecanoyl-[acyl-carrier protein] <=> trans-Dec-2-enoyl-[acp] + H2O (R04535, EC 4.2.1.59). Catalysed by 3-hydroxyacyl-[acyl-carrier protein] dehydratase / trans-2-decenoyl-[acyl-carrier protein] isomerase: fabA; 3-hydroxyacyl-[acyl-carrier-protein] dehydratase: fabZ.
Step 16: trans-Dec-2-enoyl-[acp] => Decanoyl-[acp]. Decanoyl-[acp] + NAD+ <=> trans-Dec-2-enoyl-[acp] + NADH + H+ (R04961, EC 1.3.1.9). Catalysed by enoyl-[acyl-carrier protein] reductase / trans-2-enoyl-CoA reductase (NAD+): RA178_14345.
Step 17: Decanoyl-[acp] + Malonyl-[acyl-carrier protein] => 3-Oxododecanoyl-[acp]. Decanoyl-[acp] + Malonyl-[acyl-carrier protein] <=> 3-Oxododecanoyl-[acp] + CO2 + Acyl-carrier protein (R04963, EC 2.3.1.179, 2.3.1.41). Catalysed by 3-oxoacyl-[acyl-carrier-protein] synthase I: RA178_01835, fabB; 3-oxoacyl-[acyl-carrier-protein] synthase II: RA178_01820, fabF.
Step 18: 3-Oxododecanoyl-[acp] => (3R)-3-Hydroxydodecanoyl-[acyl-carrier protein]. (3R)-3-Hydroxydodecanoyl-[acyl-carrier protein] + NADP+ <=> 3-Oxododecanoyl-[acp] + NADPH + H+ (R04964, EC 1.1.1.100). Catalysed by 3-oxoacyl-[acyl-carrier protein] reductase: RA178_01825, fabG, RA178_14890, RA178_21520.
Step 19: (3R)-3-Hydroxydodecanoyl-[acyl-carrier protein] => trans-Dodec-2-enoyl-[acp]. (3R)-3-Hydroxydodecanoyl-[acyl-carrier protein] <=> trans-Dodec-2-enoyl-[acp] + H2O (R04965, EC 4.2.1.59). Catalysed by 3-hydroxyacyl-[acyl-carrier protein] dehydratase / trans-2-decenoyl-[acyl-carrier protein] isomerase: fabA; 3-hydroxyacyl-[acyl-carrier-protein] dehydratase: fabZ.
Step 20: trans-Dodec-2-enoyl-[acp] => Dodecanoyl-[acyl-carrier protein]. Dodecanoyl-[acyl-carrier protein] + NAD+ <=> trans-Dodec-2-enoyl-[acp] + NADH + H+ (R04724, EC 1.3.1.9). Catalysed by enoyl-[acyl-carrier protein] reductase / trans-2-enoyl-CoA reductase (NAD+): RA178_14345.
Step 21: Dodecanoyl-[acyl-carrier protein] + Malonyl-[acyl-carrier protein] => 3-Oxotetradecanoyl-[acp]. Dodecanoyl-[acyl-carrier protein] + Malonyl-[acyl-carrier protein] <=> 3-Oxotetradecanoyl-[acp] + CO2 + Acyl-carrier protein (R04726, EC 2.3.1.179, 2.3.1.41). Catalysed by 3-oxoacyl-[acyl-carrier-protein] synthase I: RA178_01835, fabB; 3-oxoacyl-[acyl-carrier-protein] synthase II: RA178_01820, fabF.
Step 22: 3-Oxotetradecanoyl-[acp] => (3R)-3-Hydroxytetradecanoyl-[acyl-carrier protein]. (3R)-3-Hydroxytetradecanoyl-[acyl-carrier protein] + NADP+ <=> 3-Oxotetradecanoyl-[acp] + NADPH + H+ (R04566, EC 1.1.1.100). Catalysed by 3-oxoacyl-[acyl-carrier protein] reductase: RA178_01825, fabG, RA178_14890, RA178_21520.
Step 23: (3R)-3-Hydroxytetradecanoyl-[acyl-carrier protein] => trans-Tetradec-2-enoyl-[acp]. (3R)-3-Hydroxytetradecanoyl-[acyl-carrier protein] <=> trans-Tetradec-2-enoyl-[acp] + H2O (R04568, EC 4.2.1.59). Catalysed by 3-hydroxyacyl-[acyl-carrier protein] dehydratase / trans-2-decenoyl-[acyl-carrier protein] isomerase: fabA; 3-hydroxyacyl-[acyl-carrier-protein] dehydratase: fabZ.
Step 24: trans-Tetradec-2-enoyl-[acp] => Tetradecanoyl-[acp]. Tetradecanoyl-[acp] + NAD+ <=> trans-Tetradec-2-enoyl-[acp] + NADH + H+ (R04966, EC 1.3.1.9). Catalysed by enoyl-[acyl-carrier protein] reductase / trans-2-enoyl-CoA reductase (NAD+): RA178_14345.
Step 25: Tetradecanoyl-[acp] + Malonyl-[acyl-carrier protein] => 3-Oxohexadecanoyl-[acp]. Tetradecanoyl-[acp] + Malonyl-[acyl-carrier protein] <=> 3-Oxohexadecanoyl-[acp] + CO2 + Acyl-carrier protein (R04968, EC 2.3.1.179, 2.3.1.41). Catalysed by 3-oxoacyl-[acyl-carrier-protein] synthase I: RA178_01835, fabB; 3-oxoacyl-[acyl-carrier-protein] synthase II: RA178_01820, fabF.
Step 26: 3-Oxohexadecanoyl-[acp] => (3R)-3-Hydroxypalmitoyl-[acyl-carrier protein]. (3R)-3-Hydroxypalmitoyl-[acyl-carrier protein] + NADP+ <=> 3-Oxohexadecanoyl-[acp] + NADPH + H+ (R04543, EC 1.1.1.100). Catalysed by 3-oxoacyl-[acyl-carrier protein] reductase: RA178_01825, fabG, RA178_14890, RA178_21520.
Step 27: (3R)-3-Hydroxypalmitoyl-[acyl-carrier protein] => trans-Hexadec-2-enoyl-[acp]. (3R)-3-Hydroxypalmitoyl-[acyl-carrier protein] <=> trans-Hexadec-2-enoyl-[acp] + H2O (R04544, EC 4.2.1.59). Catalysed by 3-hydroxyacyl-[acyl-carrier protein] dehydratase / trans-2-decenoyl-[acyl-carrier protein] isomerase: fabA; 3-hydroxyacyl-[acyl-carrier-protein] dehydratase: fabZ.
Step 28: trans-Hexadec-2-enoyl-[acp] => Hexadecanoyl-[acp]. Hexadecanoyl-[acp] + NAD+ <=> trans-Hexadec-2-enoyl-[acp] + NADH + H+ (R04969, EC 1.3.1.9). Catalysed by enoyl-[acyl-carrier protein] reductase / trans-2-enoyl-CoA reductase (NAD+): RA178_14345.

[beta-Oxidation (module M00087, complete in this genome)]
Step 1: Palmitoyl-CoA => trans-Hexadec-2-enoyl-CoA. Palmitoyl-CoA + FAD <=> trans-Hexadec-2-enoyl-CoA + FADH2 (R01279, EC 1.3.99.-). Catalysed by acyl-CoA dehydrogenase: RA178_11865, fadE (RA178_12175).
Step 2: trans-Hexadec-2-enoyl-CoA <=> (S)-3-Hydroxyhexadecanoyl-CoA. (S)-3-Hydroxyhexadecanoyl-CoA <=> trans-Hexadec-2-enoyl-CoA + H2O (R04738, EC 4.2.1.17). Catalysed by 3-hydroxyacyl-CoA dehydrogenase / enoyl-CoA hydratase / 3-hydroxybutyryl-CoA epimerase: fadJ (RA178_08195); 3-hydroxyacyl-CoA dehydrogenase / enoyl-CoA hydratase / 3-hydroxybutyryl-CoA epimerase / enoyl-CoA isomerase: fadB (RA178_00105).
Step 3: (S)-3-Hydroxyhexadecanoyl-CoA <=> 3-Oxopalmitoyl-CoA. (S)-3-Hydroxyhexadecanoyl-CoA + NAD+ <=> 3-Oxopalmitoyl-CoA + NADH + H+ (R04737, EC 1.1.1.35). Catalysed by 3-hydroxyacyl-CoA dehydrogenase / enoyl-CoA hydratase / 3-hydroxybutyryl-CoA epimerase: fadJ; 3-hydroxyacyl-CoA dehydrogenase / enoyl-CoA hydratase / 3-hydroxybutyryl-CoA epimerase / enoyl-CoA isomerase: fadB.
Step 4: 3-Oxopalmitoyl-CoA <=> Tetradecanoyl-CoA + Acetyl-CoA. Tetradecanoyl-CoA + Acetyl-CoA <=> CoA + 3-Oxopalmitoyl-CoA (R03991, EC 2.3.1.16). Catalysed by acetyl-CoA acyltransferase: fadA (RA178_00100), fadI (RA178_08190).
Step 5: Tetradecanoyl-CoA => trans-Tetradec-2-enoyl-CoA. Tetradecanoyl-CoA + FAD <=> trans-Tetradec-2-enoyl-CoA + FADH2 (R03990, EC 1.3.99.-). Catalysed by acyl-CoA dehydrogenase: RA178_11865, fadE.
Step 6: trans-Tetradec-2-enoyl-CoA <=> (S)-3-Hydroxytetradecanoyl-CoA. (S)-3-Hydroxytetradecanoyl-CoA <=> trans-Tetradec-2-enoyl-CoA + H2O (R04740, EC 4.2.1.17). Catalysed by 3-hydroxyacyl-CoA dehydrogenase / enoyl-CoA hydratase / 3-hydroxybutyryl-CoA epimerase: fadJ; 3-hydroxyacyl-CoA dehydrogenase / enoyl-CoA hydratase / 3-hydroxybutyryl-CoA epimerase / enoyl-CoA isomerase: fadB.
Step 7: (S)-3-Hydroxytetradecanoyl-CoA <=> 3-Oxotetradecanoyl-CoA. (S)-3-Hydroxytetradecanoyl-CoA + NAD+ <=> 3-Oxotetradecanoyl-CoA + NADH (R04739, EC 1.1.1.35). Catalysed by 3-hydroxyacyl-CoA dehydrogenase / enoyl-CoA hydratase / 3-hydroxybutyryl-CoA epimerase: fadJ; 3-hydroxyacyl-CoA dehydrogenase / enoyl-CoA hydratase / 3-hydroxybutyryl-CoA epimerase / enoyl-CoA isomerase: fadB.
Step 8: 3-Oxotetradecanoyl-CoA <=> Lauroyl-CoA + Acetyl-CoA. Lauroyl-CoA + Acetyl-CoA <=> CoA + 3-Oxotetradecanoyl-CoA (R03858, EC 2.3.1.16). Catalysed by acetyl-CoA acyltransferase: fadA, fadI.
Step 9: Lauroyl-CoA => 2-trans-Dodecenoyl-CoA. Lauroyl-CoA + FAD <=> 2-trans-Dodecenoyl-CoA + FADH2 (R03857, EC 1.3.99.-). Catalysed by acyl-CoA dehydrogenase: RA178_11865, fadE.
Step 10: 2-trans-Dodecenoyl-CoA <=> (S)-3-Hydroxydodecanoyl-CoA. (S)-3-Hydroxydodecanoyl-CoA <=> 2-trans-Dodecenoyl-CoA + H2O (R04170, EC 4.2.1.17). Catalysed by 3-hydroxyacyl-CoA dehydrogenase / enoyl-CoA hydratase / 3-hydroxybutyryl-CoA epimerase: fadJ; 3-hydroxyacyl-CoA dehydrogenase / enoyl-CoA hydratase / 3-hydroxybutyryl-CoA epimerase / enoyl-CoA isomerase: fadB.
Step 11: (S)-3-Hydroxydodecanoyl-CoA <=> 3-Oxododecanoyl-CoA. (S)-3-Hydroxydodecanoyl-CoA + NAD+ <=> 3-Oxododecanoyl-CoA + NADH + H+ (R04741, EC 1.1.1.35). Catalysed by 3-hydroxyacyl-CoA dehydrogenase / enoyl-CoA hydratase / 3-hydroxybutyryl-CoA epimerase: fadJ; 3-hydroxyacyl-CoA dehydrogenase / enoyl-CoA hydratase / 3-hydroxybutyryl-CoA epimerase / enoyl-CoA isomerase: fadB.
Step 12: 3-Oxododecanoyl-CoA <=> Decanoyl-CoA + Acetyl-CoA. Decanoyl-CoA + Acetyl-CoA <=> CoA + 3-Oxododecanoyl-CoA (R04742, EC 2.3.1.16). Catalysed by acetyl-CoA acyltransferase: fadA, fadI.
Step 13: Decanoyl-CoA => trans-Dec-2-enoyl-CoA. Decanoyl-CoA + FAD <=> trans-Dec-2-enoyl-CoA + FADH2 (R04754, EC 1.3.99.-). Catalysed by acyl-CoA dehydrogenase: RA178_11865, fadE.
Step 14: trans-Dec-2-enoyl-CoA <=> (S)-Hydroxydecanoyl-CoA. (S)-Hydroxydecanoyl-CoA <=> trans-Dec-2-enoyl-CoA + H2O (R04744, EC 4.2.1.17). Catalysed by 3-hydroxyacyl-CoA dehydrogenase / enoyl-CoA hydratase / 3-hydroxybutyryl-CoA epimerase: fadJ; 3-hydroxyacyl-CoA dehydrogenase / enoyl-CoA hydratase / 3-hydroxybutyryl-CoA epimerase / enoyl-CoA isomerase: fadB.
Step 15: (S)-Hydroxydecanoyl-CoA <=> 3-Oxodecanoyl-CoA. Reaction R04743. No gene is listed for this step.
Step 16: 3-Oxodecanoyl-CoA <=> Octanoyl-CoA + Acetyl-CoA. Octanoyl-CoA + Acetyl-CoA <=> CoA + 3-Oxodecanoyl-CoA (R03778, EC 2.3.1.16). Catalysed by acetyl-CoA acyltransferase: fadA, fadI.
Step 17: Octanoyl-CoA => trans-Oct-2-enoyl-CoA. Octanoyl-CoA + FAD <=> trans-Oct-2-enoyl-CoA + FADH2 (R03777, EC 1.3.99.-). Catalysed by acyl-CoA dehydrogenase: RA178_11865, fadE.
Step 18: trans-Oct-2-enoyl-CoA <=> (S)-3-Hydroxyoctanoyl-CoA. (S)-3-Hydroxyoctanoyl-CoA <=> trans-Oct-2-enoyl-CoA + H2O (R04746, EC 4.2.1.17). Catalysed by 3-hydroxyacyl-CoA dehydrogenase / enoyl-CoA hydratase / 3-hydroxybutyryl-CoA epimerase: fadJ; 3-hydroxyacyl-CoA dehydrogenase / enoyl-CoA hydratase / 3-hydroxybutyryl-CoA epimerase / enoyl-CoA isomerase: fadB.
Step 19: (S)-3-Hydroxyoctanoyl-CoA <=> 3-Oxooctanoyl-CoA. (S)-3-Hydroxyoctanoyl-CoA + NAD+ <=> 3-Oxooctanoyl-CoA + NADH + H+ (R04745, EC 1.1.1.35). Catalysed by 3-hydroxyacyl-CoA dehydrogenase / enoyl-CoA hydratase / 3-hydroxybutyryl-CoA epimerase: fadJ; 3-hydroxyacyl-CoA dehydrogenase / enoyl-CoA hydratase / 3-hydroxybutyryl-CoA epimerase / enoyl-CoA isomerase: fadB.
Step 20: 3-Oxooctanoyl-CoA <=> Hexanoyl-CoA + Acetyl-CoA. Hexanoyl-CoA + Acetyl-CoA <=> CoA + 3-Oxooctanoyl-CoA (R04747, EC 2.3.1.16). Catalysed by acetyl-CoA acyltransferase: fadA, fadI.
Step 21: Hexanoyl-CoA => trans-Hex-2-enoyl-CoA. Hexanoyl-CoA + FAD <=> trans-Hex-2-enoyl-CoA + FADH2 (R04751, EC 1.3.99.-). Catalysed by acyl-CoA dehydrogenase: RA178_11865, fadE.
Step 22: trans-Hex-2-enoyl-CoA <=> (S)-Hydroxyhexanoyl-CoA. (S)-Hydroxyhexanoyl-CoA <=> trans-Hex-2-enoyl-CoA + H2O (R04749, EC 4.2.1.17). Catalysed by 3-hydroxyacyl-CoA dehydrogenase / enoyl-CoA hydratase / 3-hydroxybutyryl-CoA epimerase: fadJ; 3-hydroxyacyl-CoA dehydrogenase / enoyl-CoA hydratase / 3-hydroxybutyryl-CoA epimerase / enoyl-CoA isomerase: fadB.
Step 23: (S)-Hydroxyhexanoyl-CoA <=> 3-Oxohexanoyl-CoA. (S)-Hydroxyhexanoyl-CoA + NAD+ <=> 3-Oxohexanoyl-CoA + NADH + H+ (R04748, EC 1.1.1.35). Catalysed by 3-hydroxyacyl-CoA dehydrogenase / enoyl-CoA hydratase / 3-hydroxybutyryl-CoA epimerase: fadJ; 3-hydroxyacyl-CoA dehydrogenase / enoyl-CoA hydratase / 3-hydroxybutyryl-CoA epimerase / enoyl-CoA isomerase: fadB.
Step 24: 3-Oxohexanoyl-CoA <=> Butanoyl-CoA + Acetyl-CoA. Acetyl-CoA + Butanoyl-CoA <=> CoA + 3-Oxohexanoyl-CoA (R01177, EC 2.3.1.16, 2.3.1.9). Catalysed by acetyl-CoA C-acetyltransferase: RA178_14920; acetyl-CoA acyltransferase: fadA, fadI.
Step 25: Butanoyl-CoA <=> Crotonoyl-CoA. Butanoyl-CoA + FAD <=> FADH2 + Crotonoyl-CoA (R01175, EC 1.3.99.-). Catalysed by acyl-CoA dehydrogenase: RA178_11865, fadE.
Step 26: Crotonoyl-CoA <=> (S)-3-Hydroxybutanoyl-CoA. (S)-3-Hydroxybutanoyl-CoA <=> Crotonoyl-CoA + H2O (R03026, EC 4.2.1.17). Catalysed by 3-hydroxyacyl-CoA dehydrogenase / enoyl-CoA hydratase / 3-hydroxybutyryl-CoA epimerase: fadJ; 3-hydroxyacyl-CoA dehydrogenase / enoyl-CoA hydratase / 3-hydroxybutyryl-CoA epimerase / enoyl-CoA isomerase: fadB.
Step 27: (S)-3-Hydroxybutanoyl-CoA <=> Acetoacetyl-CoA. (S)-3-Hydroxybutanoyl-CoA + NAD+ <=> Acetoacetyl-CoA + NADH + H+ (R01975, EC 1.1.1.35). Catalysed by 3-hydroxyacyl-CoA dehydrogenase / enoyl-CoA hydratase / 3-hydroxybutyryl-CoA epimerase: fadJ; 3-hydroxyacyl-CoA dehydrogenase / enoyl-CoA hydratase / 3-hydroxybutyryl-CoA epimerase / enoyl-CoA isomerase: fadB.
Step 28: Acetoacetyl-CoA <=> Acetyl-CoA. 2 Acetyl-CoA <=> CoA + Acetoacetyl-CoA (R00238, EC 2.3.1.16, 2.3.1.9). Catalysed by acetyl-CoA C-acetyltransferase: RA178_14920; acetyl-CoA acyltransferase: fadA, fadI.

[Fatty acid biosynthesis, initiation (module M00082, partly present)]
Step 1: Acetyl-CoA => Malonyl-CoA. ATP + Acetyl-CoA + HCO3- <=> ADP + Orthophosphate + Malonyl-CoA (R00742, EC 6.4.1.2). Catalysed by acetyl-CoA carboxylase biotin carboxyl carrier protein: accB (RA178_19420).
Step 2: Malonyl-CoA => Malonyl-[acyl-carrier protein]. Malonyl-CoA + Acyl-carrier protein <=> CoA + Malonyl-[acyl-carrier protein] (R01626, EC 2.3.1.39). Catalysed by [acyl-carrier-protein] S-malonyltransferase: fabD (RA178_13865).
Step 3: From the substrate of step 1: Acetyl-CoA => Acetyl-[acyl-carrier protein]. Reaction R01624. No gene is listed for this step.
Step 4: Acetyl-[acyl-carrier protein] + Malonyl-[acyl-carrier protein] => Acetoacetyl-[acp]. Reaction R04355 (RA178_01835, fabB, RA178_01820, fabF), as in step 1 of module M00083.
Alternative to steps 3-4: Acetyl-CoA + Malonyl-[acyl-carrier protein] => Acetoacetyl-[acp]. Acetyl-CoA + Malonyl-[acyl-carrier protein] <=> Acetoacetyl-[acp] + CoA + CO2 (R10707, EC 2.3.1.180). Catalysed by 3-oxoacyl-[acyl-carrier-protein] synthase III: RA178_08700, RA178_13870.

[Further reactions]
Hexadecanoic acid => Palmitoyl-CoA. ATP + Hexadecanoic acid + CoA <=> AMP + Palmitoyl-CoA + Diphosphate (R01280, EC 6.2.1.3). Catalysed by long-chain-fatty-acid---CoA ligase: RA178_00410, RA178_01945, fadD (RA178_12910), RA178_17195.
Hexadecanoyl-[acp] => 3-Oxostearoyl-[acp]. Hexadecanoyl-[acp] + Malonyl-[acyl-carrier protein] <=> 3-Oxostearoyl-[acp] + Acyl-carrier protein + CO2 (R07762, EC 2.3.1.179, 2.3.1.41). Catalysed by 3-oxoacyl-[acyl-carrier-protein] synthase I: RA178_01835, fabB; 3-oxoacyl-[acyl-carrier-protein] synthase II: RA178_01820, fabF.
3-Oxostearoyl-[acp] => (3R)-3-Hydroxyoctadecanoyl-[acyl-carrier protein]. 3-Oxostearoyl-[acp] + NADPH + H+ <=> (3R)-3-Hydroxyoctadecanoyl-[acyl-carrier protein] + NADP+ (R07763, EC 1.1.1.100). Catalysed by 3-oxoacyl-[acyl-carrier protein] reductase: RA178_01825, fabG, RA178_14890, RA178_21520.
(3R)-3-Hydroxyoctadecanoyl-[acyl-carrier protein] => (2E)-Octadecenoyl-[acp]. (3R)-3-Hydroxyoctadecanoyl-[acyl-carrier protein] <=> (2E)-Octadecenoyl-[acp] + H2O (R07764, EC 2.3.1.-, 4.2.1.-). Catalysed by 3-hydroxyacyl-[acyl-carrier-protein] dehydratase: fabZ.
Links Stearoyl-CoA and Oleoyl-CoA. Stearoyl-CoA + 2 Ferrocytochrome b5 + Oxygen + 2 H+ <=> Oleoyl-CoA + 2 Ferricytochrome b5 + 2 H2O (R02222, EC 1.14.19.1). Catalysed by stearoyl-CoA desaturase (Delta-9 desaturase): RA178_00940.

[Modules complete in this genome]
beta-Oxidation, acyl-CoA synthesis (M00086)
Fatty acid biosynthesis, elongation (M00083)
beta-Oxidation (M00087)
